One subsystem of reduced_model_ZeLa_P6_Bio144 (LewisLabUCSD/iCHO3K), a genome-scale metabolic model of an organism or community that the file does not name: 20 reactions and 27 genes.

1. isocitrate dehydrogenase (NADP), EC 1.1.1.42
   NADP+ + isocitrate ⇌ H+ + NADPH + oxalatosuccinate(3-)  (cytosol)
   Genes: Idh1 or LOC100761102

2. oxalosuccinate carboxy-lyase, EC 1.1.1.42
   H+ + oxalatosuccinate(3-) ⇌ 2-oxoglutarate + co2  (cytosol)
   Genes: Idh1 or LOC100761102

3. fumarase, EC 4.2.1.2
   fumarate + h2o ⇌ (s)-malate(2-)  (cytosol)
   Genes: Fh

4. malate dehydrogenase, EC 1.1.1.299, 1.1.1.37
   NAD+ + (s)-malate(2-) ⇌ H+ + NADH + oxaloacetate  (cytosol)
   Genes: Mdh1b or Mdh1

5. isocitrate dehydrogenase (NADP)
   NADP+ + isocitrate → 2-oxoglutarate + co2 + NADPH  (cytosol)
   Genes: Idh1 or LOC100761102

6. Isocitrate dehydrogenase (NADP+), EC 1.1.1.42
   isocitrate + NADP+ → 2-oxoglutarate + co2 + NADPH  (peroxisome)
   Genes: Idh1 or LOC100761102

7. malate dehydrogenase, peroxisomal
   (s)-malate(2-) + NAD+ ⇌ oxaloacetate + H+ + NADH  (peroxisome)
   Genes: Mdh1b or Mdh1

8. Succinate:Ubiquinone Oxidoreductase
   succinate + ubiquinone-10 → ubiquinol-10 + fumarate  (mitochondrion)
   Genes: Sdha and Sdhb and Sdhc and Sdhd

9. fumarase, mitochondrial, EC 4.2.1.2
   h2o + fumarate ⇌ (s)-malate(2-)  (mitochondrion)
   Genes: Fh

10. malate dehydrogenase, mitochondrial, EC 1.1.1.299, 1.1.1.37
   NAD+ + (s)-malate(2-) ⇌ H+ + oxaloacetate + NADH  (mitochondrion)
   Genes: Mdh2

11. citrate synthase, EC 2.3.3.1, 2.3.3.16, 2.3.3.3
   h2o + acetyl-coa + oxaloacetate → CoA + H+ + citrate  (mitochondrion)
   Genes: Cs

12. Aconitase (half-reaction A, Citrate hydro-lyase)
   citrate ⇌ h2o + cis-aconitate  (mitochondrion)
   Genes: Aco2

13. Aconitase (half-reaction B, Isocitrate hydro-lyase)
   isocitrate ⇌ h2o + cis-aconitate  (mitochondrion)
   Genes: Aco2

14. Aconitate hydratase, EC 4.2.1.3
   citrate ⇌ isocitrate  (mitochondrion)
   Genes: Aco2

15. Isocitrate dehydrogenase (NAD+), EC 1.1.1.286, 1.1.1.41
   NAD+ + isocitrate → 2-oxoglutarate + NADH + co2  (mitochondrion)
   Genes: (Idh3a and Idh3b and Idh3g) or LOC100772968

16. 2-oxoglutarate dehydrogenase, EC 1.2.1.52, 1.2.4.2, 1.8.1.4
   CoA + 2-oxoglutarate + NAD+ → NADH + co2 + succinyl-coa  (mitochondrion)
   Genes: (Dld or LOC113833384) and Dlst and (Ogdh or Ogdhl)

17. Succinate--CoA ligase (GDP-forming), EC 6.2.1.4
   CoA + succinate + gtp c10h12n5o14p3 ⇌ phosphate + succinyl-coa + gdp c10h12n5o11p2  (mitochondrion)
   Genes: Suclg1 and Suclg2

18. Succinate--CoA ligase (ADP-forming), EC 6.2.1.5
   CoA + succinate + atp c10h12n5o13p3 ⇌ adp c10h12n5o10p2 + phosphate + succinyl-coa  (mitochondrion)
   Genes: Suclg1 and Sucla2

19. Isocitrate dehydrogenase (NADP+)
   NADP+ + isocitrate ⇌ 2-oxoglutarate + co2 + NADPH  (mitochondrion)
   Genes: Idh2 or LOC100764431

20. L-Alanine:2-oxoglutarate aminotransferase Glutamate metabolism / Alanine and aspartate metabolism EC:2.6.1.2
   l-alanine + 2-oxoglutarate ⇌ pyruvate + l-glutamate(1-)  (mitochondrion)
   Genes: Gpt2

Subsystem: CITRIC ACID CYCLE